Miscellaneous in Campylobacter coli LMG 9854
Subsystem of AGORA2 Campylobacter coli LMG 9854, a genome-scale metabolic model of Campylobacter coli LMG 9854, version 2.01. It holds 11 reactions and 12 genes.

- ADP + beta-L-Aldose 1-phosphate <-> ADP-aldose + phosphate in the cytosol. ADP:alpha-D-aldose-1-phosphate adenylyltransferase, encoded by WP_002789756.1.
- Amide + H2O <-> R total + Ammonium in the cytosol. Amide hydrolase, encoded by CCO75_RS02215.
- 2,3-bisphosphonato-D-glycerate(5-) + ATP + H+ <-> ADP + Cyclic 2,3-bisphospho-D-glycerate + phosphate in the cytosol. cyclic 2,3-diphosphoglycerate synthase, encoded by CCO75_RS01850.
- L-arginine + Glyceraldehyde 3-phosphate <-> H+ + L-N2-(2-Carboxyethyl)arginine + phosphate in the cytosol. D-Glyceraldehyde 3-phosphate phosphatase, encoded by CCO75_RS04695 or murA [WP_002776956.1].
- CO2 + H2O <-> H+ + Bicarbonate in the cytosol. Carboxylic Acid Dissociation (EC 4.2.1.1), encoded by CCO75_RS00680 or WP_002781884.1.
- N-Substituted-Aminoacyl-tRNA + H2O -> N-Substituted-Amino-Acid + tRNA in the cytosol. Aminoacyl-tRNA Aminoacylhydrolase (EC 3.1.1.29), encoded by CCO75_RS05155.
- 2-Hydroxymethylnaphthalene + NAD+ <-> 2-Naphthaldehyde + H+ + NADH in the cytosol. alcohol:NAD+ oxidoreductase, encoded by CCO75_RS06700.
- 1-Hydroxymethylnaphthalene + NAD+ <-> 1-Naphthaldehyde + H+ + NADH in the cytosol. alcohol:NAD+ oxidoreductase, encoded by CCO75_RS06700.
- Primary alcohol + NAD+ <-> Aldehyde + H+ + NADH in the cytosol. primary_alcohol:NAD+ oxidoreductase, encoded by CCO75_RS06700.
- Hydrogen peroxide + methanol -> formaldehyde + 2 H2O in the cytosol. Peroxidase (Multiple Substrates) (EC 1.11.1.21, 1.11.1.6, 1.11.1.7), encoded by (WP_002828329.1 or CCO75_RS05015) or FOC43_RS05790 [WP_002778213.1].
- Secondary alcohol + NAD+ <-> H+ + Ketone + NADH in the cytosol. Secondary_alcohol:NAD+ oxidoreductase, encoded by CCO75_RS06700.